Cysteine and methionine metabolism in Cutibacterium acnes subsp. defendens ATCC 11828
Subsystem of 1091045.3 (emmamglass/PATHGENN), a genome-scale metabolic model of Cutibacterium acnes subsp. defendens ATCC 11828. It holds 23 reactions and 27 genes.
The model file names no subsystems; reactions are grouped by the subsystem or pathway that their identifiers have in BiGG, VMH, KEGG or MetaCyc, so a group may be only a fragment of its pathway.
Gene identifiers with a prefix, such as pad:TIIST44_02555, appear to be sequence matches in KEGG and can belong to other species.

reaction | equation | compartment | EC | gene rule | PMID
3-Mercaptolactate:NAD+ oxidoreductase | 3-Mercaptolactate + NAD <-> Mercaptopyruvate + NADH + H+ | cytosol | 1.1.1.27 | pad:TIIST44_02555 or pacn:TIA1EST1_04360 or cacn:RN83_00470 | -
3-Mercaptopyruvate:cyanide sulfurtransferase | Sulfite + Mercaptopyruvate <-> Pyruvate + H2S2O3 | cytosol | 2.8.1.2 | haer:DU502_01105 | -
L-Cystine L-Cysteine-Lyase (Deaminating) | L-Cystine + H2O <-> Thiocysteine + NH3 + Pyruvate | cytosol | 4.4.1.1, 4.4.1.8 | mmae:MMARE11_33630 or tez:BKM78_06195 or fpe:Ferpe_0257 | -
L-Serine hydro-lyase (deaminating) | L-Serine <-> Dehydroalanine + H2O | cytosol | 4.3.1.17 | pad:TIIST44_06720 | -
Serine Acetyltransferase | Acetyl-CoA + L-Serine <-> CoA + O-Acetyl-L-serine | cytosol | 2.3.1.30 | mpl:Mpal_1220 or hdl:HALDL1_12345 or pac:PPA1765 | -
Cysteine Synthase | H2S + O-Acetyl-L-serine -> Acetate + L-Cysteine | cytosol | 2.5.1.47, 2.5.1.65 | pad:TIIST44_09825 or pfla:Pflav_073950 | -
L-Cysteine Hydrogen-Sulfide-Lyase (Deaminating; Pyruvate-Forming) | L-Cysteine + H2O -> H2S + NH3 + Pyruvate + H+ | cytosol | 4.1.99.1, 4.4.1.1, 4.4.1.28 | mfs:MFS40622_1642 or mmae:MMARE11_33630 or tez:BKM78_06195 or fpe:Ferpe_0257 | -
O-Acetyl-L-Homoserine Succinate-Lyase (Adding Cysteine) | O-Acetyl-L-homoserine + L-Cysteine -> Acetate + H+ + Cystathionine | cytosol | 2.5.1.48 | pra:PALO_08685 or pad:TIIST44_06660 | -
O-Succinylhomoserine (Thiol)-Lyase | L-Cysteine + O-Succinyl-L-homoserine -> (2R)-2-azaniumyl-4-{[(2R)-2-azaniumyl-2-carboxylatoethyl]sulfanyl}butanoate + Succinate + H+ | cytosol | 2.5.1.48, 4.2.99.9 | pra:PALO_08685 or pad:TIIST44_06660 | -
Beta-cystathionase | H2O + (2R)-2-azaniumyl-4-{[(2R)-2-azaniumyl-2-carboxylatoethyl]sulfanyl}butanoate -> Homocysteine + NH3 + Pyruvate | cytosol | 4.4.1.8 | mmae:MMARE11_33630 or tez:BKM78_06195 or fpe:Ferpe_0257 | -
5-Methyltetrahydrofolate:L-homocysteine S-methyltransferase | Homocysteine + 5-Methyltetrahydrofolate <-> L-Methionine + Tetrahydrofolate | cytosol | 2.1.1.13 | daa:AKL17_2636 | -
Methionine Adenosyltransferase | L-Methionine + H2O + ATP -> Phosphate + PPi + S-Adenosyl-L-methionine + H+ | cytosol | 2.5.1.6 | pad:TIIST44_08665 | -
DNA (cytosine-5-)-methyltransferase | DNA cytosine + S-Adenosyl-L-methionine <-> DNA 5-methylcytosine + S-Adenosyl-homocysteine + H+ | cytosol | 2.1.1.37 | dsw:QR90_05065 | -
S-Adenosyl-L-homocysteine homocysteinylribohydrolase | H2O + S-Adenosyl-homocysteine <-> S-Ribosylhomocysteine + Adenine | cytosol | 3.2.2.9 | cacn:RN83_05840 | -
S-Methyl-5'-Thioadenosine:Phosphate S-Methyl-5-Thio-Alpha-D-Ribosyl-Transferase | methylthioribose-1-phosphate + Adenine -> 5-Methylthioadenosine + Phosphate | cytosol | 2.4.2.28 | thef:E1B22_09150 or tmr:Tmar_1098 | -
Putrescine Aminopropyltransferase | S-Adenosylmethioninamine + Putrescine <-> Spermidine + H+ + 5-Methylthioadenosine | cytosol | 2.5.1.16 | odi:ODI_R0484 | -
S-Adenosylmethioninamine:Spermidine 3-Aminopropyltransferase | Spermine + H+ + 5-Methylthioadenosine <-> Spermidine + S-Adenosylmethioninamine | cytosol | 2.5.1.16, 2.5.1.22 | odi:ODI_R0484 | -
5'-methylthioadenosine nucleosidase | H2O + 5-Methylthioadenosine <-> 5-Methylthio-D-ribose + Adenine | cytosol | 3.2.2.16, 3.2.2.9 | cacn:RN83_05840 | -
S-(5-deoxy-D-ribos-5-yl)-L-homocysteine homocysteine-lyase[(4S)-4,5-dihydroxypentan-2,3-dione-forming] | S-Ribosylhomocysteine -> N-(3-Oxododecanoyl)homoserine lactone + Homocysteine | cytosol | 4.4.1.21 | pak:HMPREF0675_3488 | -
Homoserine O-Succinyltransferase | Succinyl-CoA + L-Homoserine -> CoA + O-Succinyl-L-homoserine | cytosol | 2.3.1.46 | pac:PPA1218 or cacn:RN83_06475 | -
METBALT-RXN | O-Succinyl-L-homoserine + H2O -> NH3 + Succinate + H+ + 2-Oxobutyrate | cytosol | 2.5.1.48, 4.3.1.- | pra:PALO_08685 or pad:TIIST44_06660 | -
Acetyl-CoA:L-homoserine O-acetyltransferase | Acetyl-CoA + L-Homoserine -> CoA + O-Acetyl-L-homoserine | cytosol | 2.3.1.31 | pac:PPA1218 or cacn:RN83_06475 | -
(R)-2-hydroxyacid:NAD+ oxidoreductase | (2R)-3-Sulfolactate + NAD <-> 3-Sulfopyruvate + NADH + H+ | cytosol | 1.1.1.272, 1.1.1.337 | pad:TIIST44_01520 | -